A KEGG organism pathway
Organism: Listeria monocytogenes NE dc2014 (Prokaryotes > Bacteria > Bacilli > Listeria)
Projected from a reference pathway through KEGG orthologs, so not all of it need apply to this organism.

Reactions
- Acetyl-CoA => Acetoacetyl-CoA. 2 Acetyl-CoA <=> CoA + Acetoacetyl-CoA (R00238, EC 2.3.1.9). Catalysed by acetyl-CoA C-acetyltransferase: CQ02_07265.
- Hydrogen peroxide => Oxygen. 2 Hydrogen peroxide <=> Oxygen + 2 H2O (R00009, EC 1.11.1.6). Catalysed by catalase: CQ02_14265.
- Glycine => L-Serine. 5,10-Methylenetetrahydrofolate + Glycine + H2O <=> Tetrahydrofolate + L-Serine (R00945, EC 2.1.2.1). Catalysed by glycine hydroxymethyltransferase: CQ02_12890.
- Glycine => Ammonia. Glycine + Tetrahydrofolate + NAD+ <=> 5,10-Methylenetetrahydrofolate + Ammonia + CO2 + NADH + H+ (R01221, EC 1.4.1.27). Catalysed by glycine cleavage system P protein (glycine dehydrogenase) subunit 1: CQ02_06935; glycine cleavage system P protein (glycine dehydrogenase) subunit 2: CQ02_06940; dihydrolipoyl dehydrogenase: CQ02_07045; glycine cleavage system T protein (aminomethyltransferase): CQ02_06930; glycine cleavage system H protein: CQ02_12305.
- Acetyl-CoA + Oxaloacetate <=> Citrate. Citrate + CoA <=> Acetyl-CoA + H2O + Oxaloacetate (R00351, EC 2.3.3.5). Catalysed by 2-methylcitrate synthase: CQ02_08035.
- Citrate <=> cis-Aconitate. Citrate <=> cis-Aconitate + H2O (R01325, EC 4.2.1.3). Catalysed by aconitate hydratase A / 2-methylisocitrate dehydratase: CQ02_08400.
- cis-Aconitate <=> Isocitrate. Isocitrate <=> cis-Aconitate + H2O (R01900, EC 4.2.1.3). Catalysed by aconitate hydratase A / 2-methylisocitrate dehydratase: CQ02_08400.
- Formate <=> CO2. Formate + NAD+ <=> H+ + CO2 + NADH (R00519, EC 1.17.1.9). Catalysed by formate dehydrogenase major subunit: CQ02_13130.
- L-Glutamate => L-Glutamine. ATP + L-Glutamate + Ammonia <=> ADP + Orthophosphate + L-Glutamine (R00253, EC 6.3.1.2). Catalysed by glutamine synthetase: CQ02_06690.
- D-Glycerate => 2-Phospho-D-glycerate. D-Glycerate + ATP <=> 2-Phospho-D-glycerate + ADP (R08572, EC 2.7.1.165). Catalysed by glycerate 2-kinase: CQ02_14000, CQ02_14515.
- Acetate => Acetyl-CoA. ATP + Acetate + CoA <=> AMP + Diphosphate + Acetyl-CoA (R00235, EC 6.2.1.1). Catalysed by acetyl-CoA synthetase: CQ02_13885.

The pathway described above: Glyoxylate and dicarboxylate metabolism - Listeria monocytogenes NE dc2014
KEGG pathway lmok00630
Class: Metabolism > Carbohydrate metabolism

Modules complete in this genome
- Glycine cleavage system (M00621)
